output_orthofinder_from_HS (PaulineGHG/aucomana): thiazole component of thiamine diphosphate biosynthesis I
Organism: an organism or community that the file does not name
3 reactions and 4 genes.

- H+ + pyruvate + D-glyceraldehyde 3-phosphate => 1-deoxy-D-xylulose 5-phosphate + CO2 in the cytosol. 1-deoxy-D-xylulose-5-phosphate synthase, encoded by LF82_0536.
- an [L-cysteine desulfurase]-S-sulfanyl-L-cysteine + a [ThiI sulfur-carrier protein]-L-cysteine => an [L-cysteine desulfurase]-L-cysteine + a [ThiI sulfur-carrier protein]-S-sulfanyl-L-cysteine in the cytosol. cysteine desulfurase, catalytic subunit CsdA, encoded by (LF82_0358) or (LF82_1122) or (LF82_2205).
- L-cysteine + an [L-cysteine desulfurase]-L-cysteine => L-alanine + an [L-cysteine desulfurase]-S-sulfanyl-L-cysteine in the cytosol. cysteine desulfurase, catalytic subunit CsdA, encoded by (LF82_0358) or (LF82_1122) or (LF82_2205).

Genes: LF82_0536, LF82_0358, LF82_1122, LF82_2205